AGORA 1.03 Enterococcus faecalis V583: Heme synthesis
Organism: Enterococcus faecalis V583
7 reactions and 2 genes.

reaction | equation | compartment | EC | gene rule | PMID
FCLTc: Ferrochelatase, Cytosol | Fe2+ + Protoporphyrin -> 2 H+ + Protoheme | cytosol | - | 6666666.59017.peg.1907 | -
G1SAT: glutamate-1-semialdehyde aminotransferase | L-Glutamate 1-semialdehyde <-> 5-Amino-4-oxopentanoate | cytosol | 5.4.3.8 | - | -
PPBNGS: Porphobilinogen Synthase | 2 5-Amino-4-oxopentanoate -> 2 H2O + H+ + Porphobilinogen | cytosol | 4.2.1.24 | - | -
HMBS: Hydroxymethylbilane Synthase | H2O + 4 Porphobilinogen -> Hydroxymethylbilane + 4 Ammonium | cytosol | 2.5.1.61, 4.3.1.8 | - | -
UPP3S: Uroporphyrinogen-Iii Synthase | Hydroxymethylbilane -> H2O + Uroporphyrinogen III | cytosol | 4.2.1.75 | - | -
UPPDC1: Uroporphyrinogen Decarboxylase (Uroporphyrinogen Iii) | 4 H+ + Uroporphyrinogen III -> 4 CO2 + Coproporphyrinogen III | cytosol | 4.1.1.37 | - | -
CPPPGO: Coproporphyrinogen Oxidase (O2 Required) | Coproporphyrinogen III + 2 H+ + O2 -> 2 CO2 + 2 H2O + Protoporphyrinogen IX | cytosol | 1.3.3.3 | 6666666.59017.peg.1253 | -